Tryptophan metabolism in Enterococcus faecalis JH1
Subsystem of AGORA2 Enterococcus faecalis JH1, a genome-scale metabolic model of Enterococcus faecalis JH1, version 2.01. It holds 6 reactions and 5 genes.

- 3-hydroxy-L-kynurenine + H+ → 3-Hydroxykynurenamine + CO2 in the cytosol. 3-Hydroxykynurenamine Decarboxy-Lyase (EC 1.1.1.59), encoded by WP_002355939.1.
- 2 Acetyl-CoA ⇌ Acetoacetyl-CoA + CoA in the cytosol. Acetyl Coenzyme A C-Acetyltransferase (EC 2.3.1.9), no gene assigned.
- 5-(beta-Formylethyl)-4,6-dihydroxypicolinate + H2O + NADP+ ⇌ 5-(beta-Carboxyethyl)-4,6-dihydroxypicolinate + 2 H+ + NADPH in the cytosol. 5-(2-Formylethyl)-4,6-dihydroxypicolinate: NADP+ Oxidoreductase, encoded by WP_002381968.1 or EFIG_RS09190.
- 5-(beta-Formylethyl)-4,6-dihydroxypicolinate + H2O + NAD+ ⇌ 5-(beta-Carboxyethyl)-4,6-dihydroxypicolinate + 2 H+ + NADH in the cytosol. 5-(2-Formylethyl)-4,6-dihydroxypicolinate: NAD+ Oxidoreductase, encoded by EFIG_RS09190 or WP_002381968.1.
- 3-hydroxyanthranilate ⇌ 2-Aminophenol + CO2 in the cytosol. 3-Hydroxyanthranilate carboxylyase, encoded by WP_002355939.1.
- 2 3-hydroxyanthranilate + 4 O2 → Cinnavalininate + 2 Hydrogen peroxide + 4 H+ + 2 superoxide in the cytosol. Catalase (EC 1.11.1.6), encoded by WP_002365671.1 or EFIG_RS14530.